PWY-8410 in an organism or community that the file does not name
Subsystem of agita_genomic (mishakula-group/Dechloromonas_agitata_GSM), a genome-scale metabolic model of an organism or community that the file does not name. It holds 9 reactions and 1 gene.

reaction | equation | compartment | EC | gene rule | PMID
Phosphatidylcholine 2-acylhydrolase | H2O-c0 + Lecithin-c0 ⇌ H+-c0 + Carboxylic acid-c0 + 2-Lysolecithin | cytosol | 3.1.1.4 | NZ_KI912532_1_2505450_2504419 | -
Plasmenylethanolamine 2-acylhydrolase | H2O-c0 + Plasmenylethanolamine ⇌ H+-c0 + Carboxylic acid-c0 + 1-Alkenylglycerophosphoethanolamine | cytosol | 3.1.1.4 | NZ_KI912532_1_2505450_2504419 | -
Plasmanylcholine 2-acylhydrolase | H2O-c0 + 1-Radyl-2-acyl-sn-glycero-3-phosphocholine ⇌ H+-c0 + Carboxylic acid-c0 + 1-Alkyl-sn-glycero-3-phosphocholine-c0 | cytosol | 3.1.1.4 | NZ_KI912532_1_2505450_2504419 | -
Plasmenylcholine 2-acylhydrolase | H2O-c0 + Plasmenylcholine ⇌ H+-c0 + Carboxylic acid-c0 + 1-Alkenylglycerophosphocholine | cytosol | 3.1.1.4 | NZ_KI912532_1_2505450_2504419 | -
Plasmenylcholine 2-acylhydrolase | H2O-c0 + Plasmenylcholine ⇌ H+-c0 + Alkanate + 1-Alkenylglycerophosphocholine | cytosol | 3.1.1.4 | NZ_KI912532_1_2505450_2504419 | -
Phospholipase A2 (phosphatidate, n-C14:0) (periplasm) | H2O-c0 + 1,2-ditetradecanoyl-sn-glycerol 3-phosphate-c0 → 2 H+-c0 + Myristic acid + 1-tetradecanoyl-sn-glycerol 3-phosphate-c0 | cytosol | 3.1.1.4 | NZ_KI912532_1_2505450_2504419 | -
Phospholipase A2 (phosphatidate, n-C18:0) (periplasm) | H2O-c0 + 1,2-dioctadecanoyl-sn-glycerol 3-phosphate-c0 → 2 H+-c0 + ocdca-c0 + 1-octadecanoyl-sn-glycerol 3-phosphate-c0 | cytosol | 3.1.1.4 | NZ_KI912532_1_2505450_2504419 | -
Phospholipase A2 (phosphatidylglycerol, n-C12:0) (periplasm) | H2O-c0 + Phosphatidylglycerol didodecanoyl → H+-c0 + ddca + 1-Acyl-sn-glycero-3-phosphoglycerol dodecanoyl | cytosol | 3.1.1.4 | NZ_KI912532_1_2505450_2504419 | -
Phospholipase A2 (phosphatidylglycerol, n-C14:0) (periplasm) | H2O-c0 + Phosphatidylglycerol ditetradecanoyl → H+-c0 + Myristic acid + 1-Acyl-sn-glycero-3-phosphoglycerol tetradecanoyl | cytosol | 3.1.1.4 | NZ_KI912532_1_2505450_2504419 | -